C5-Branched dibasic acid metabolism in an organism or community that the file does not name
Subsystem of Model Exported from COBRA Toolbox (emilpaulitz/PCM), a genome-scale metabolic model of an organism or community that the file does not name. It holds 3 reactions and 4 genes.

- 2 Pyruvate + H+, proton -> CO2, carbon dioxide + 2-Acetolactate in the chloroplast. pyruvate:pyruvate acetaldehydetransferase (decarboxylating); (EC 2.2.1.6), encoded by EZV62_024303 or lcl_VAHF01000011.1_prot_TXG51779.1_1621.
- NADH + CO2, carbon dioxide + 2 H+, proton + 2-Oxobutanoate <-> NAD+ + D-erythro-3-Methylmalate in the chloroplast. (2R,3S)-3-methylmalate:NAD+ oxidoreductase (EC 1.1.1.85), encoded by lcl_VAHF01000003.1_prot_TXG66214.1_1133 or lcl_VAHF01000010.1_prot_TXG53213.1_1396.
- H2O, water + Pyruvate + [FA0705] CoA 2:0 [Acetyl coenzyme A] + H+, proton -> CoA + (R)-2-Methylmalate in the chloroplast. rxn05109 (EC 2.3.3.21), encoded by unknown gene. Evidence and GPR from Uniprot or BRENDA

Genes: EZV62_024303, lcl_VAHF01000011.1_prot_TXG51779.1_1621, lcl_VAHF01000003.1_prot_TXG66214.1_1133, lcl_VAHF01000010.1_prot_TXG53213.1_1396